One subsystem of AGORA2 Enterococcus faecium VAN 222, a genome-scale metabolic model of Enterococcus faecium VAN 222, version 2.01: 7 reactions and 6 genes.

reaction | equation | compartment | EC | gene rule | PMID
DCMP Deaminase | dCMP + H2O + H+ ⇌ dUMP + Ammonium | cytosol | 3.5.4.12 | SKS_RS11385 | -
Deoxycytidine Deaminase | Deoxycytidine + H2O + H+ → Deoxyuridine + Ammonium | cytosol | 3.5.4.5 | SKS_RS03460 | -
NAD dependent dihydoorotic acid dehydrogenase | (S)-dihydroorotate + NAD+ → H+ + NADH + Orotate | cytosol | - | 1157467.3.1522_11.peg or 1157467.3.1523_10.peg | -
DUTP Diphosphatase | dUTP + H2O → dUMP + H+ + Diphosphate | cytosol | 3.6.1.-, 3.6.1.23, 3.6.1.9 | SKS_RS15595 | -
Cytidine Deaminase | Cytidine + H2O + H+ → Ammonium + Uridine | cytosol | 3.5.4.5 | SKS_RS03460 | -
Pyrimidine-Nucleoside Phosphorylase (Uracil) | phosphate + Uridine ⇌ alpha-D-Ribose 1-phosphate + uracil | cytosol | 2.4.2.2, 2.4.2.3 | SKS_RS03450 | -
pyrimidine nucleoside phosphorylase cytosine | cytosine + alpha-D-Ribose 1-phosphate ⇌ Cytidine + phosphate | cytosol | 2.4.2.2 | SKS_RS03450 | -

Genes: SKS_RS03460, SKS_RS11385, 1157467.3.1522_11.peg, 1157467.3.1523_10.peg, SKS_RS15595, SKS_RS03450

Subsystem: Pyrimidine catabolism